Model Exported from COBRA Toolbox (sybirg/S12_gem): N-methylpyrrolidone degradation
Organism: an organism or community that the file does not name
3 reactions and 5 genes.

reaction | equation | compartment | EC | gene rule | PMID
N-methylpyrrolidone amidohydrolase | ATP + N-methylpyrrolidone + 2 H2O → ADP + 4-methylaminobutanoate + H+ + phosphate | unknownCompartment1 | - | RPPX_RS20800 or RPPX_RS20805 | -
4-methylaminobutanoate oxidase (methylamine-forming) | 4-methylaminobutanoate + oxygen + H2O → hydrogen peroxide + methylamine + succinate semialdehyde | unknownCompartment1 | - | RPPX_RS04735 or RPPX_RS19985 | -
succinate semialdehyde dehydrogenase, NAD+-dependent;succinate-semialdehyde dehydrogenase (NAD+) | NAD+ + succinate semialdehyde + H2O → NADH + 2 H+ + succinate | unknownCompartment1 | - | RPPX_RS22700 | -